Lactobacillus sp. HMSC072E07 (Tjmoutinho/Lactobacillus): Glyoxylate and dicarboxylate metabolism
Organism: Lactobacillus sp. HMSC072E07
8 reactions and 12 genes.
The model file names no subsystems; reactions are grouped by the subsystem or pathway that their identifiers have in BiGG, VMH, KEGG or MetaCyc, so a group may be only a fragment of its pathway.

reaction | equation | compartment | EC | gene rule | PMID
(R)-Glycerate:NAD+ oxidoreductase | NAD + Glycerate ⇌ NADH + H+ + Tartronate semialdehyde | cytosol | 1.1.1.60 | 1715100_._3_._peg_._1322 or 1715100_._3_._peg_._1322 | -
(R)-Glycerate:NADP+ oxidoreductase | NADP + Glycerate ⇌ NADPH + H+ + Tartronate semialdehyde | cytosol | 1.1.1.60 | 1715100_._3_._peg_._1322 or 1715100_._3_._peg_._1322 | -
glycine synthase | NAD + Glycine + Tetrahydrofolate ⇌ NADH + CO2 + NH3 + 5-10-Methylenetetrahydrofolate | cytosol | 1.4.4.2, 1.8.1.4, 2.1.2.10 | 1715100_._3_._peg_._2572 | -
4-hydroxy-2-oxoglutarate glyoxylate-lyase (pyruvate-forming) | 4-Hydroxy-2-oxoglutarate ⇌ Pyruvate + Glyoxalate | cytosol | 4.1.3.16, 4.1.3.42 | ((1715100_._3_._peg_._1369 or 1715100_._3_._peg_._325 or 1715100_._3_._peg_._333 or 1715100_._3_._peg_._486 or 1715100_._3_._peg_._944 or 1715100_._3_._peg_._993) and (1715100_._3_._peg_._1369 or 1715100_._3_._peg_._325 or 1715100_._3_._peg_._486 or 1715100_._3_._peg_._944 or 1715100_._3_._peg_._993)) or (1715100_._3_._peg_._1369 or 1715100_._3_._peg_._325 or 1715100_._3_._peg_._486 or 1715100_._3_._peg_._944 or 1715100_._3_._peg_._993) | -
Glycolate:NADP+ oxidoreductase | NADP + Glycolate ⇌ NADPH + Glyoxalate + H+ | cytosol | 1.1.1.26, 1.1.1.79 | 1715100_._3_._peg_._1529 and 1715100_._3_._peg_._1529 | -
Glycolate:NAD+ oxidoreductase | NAD + Glycolate ⇌ NADH + Glyoxalate + H+ | cytosol | 1.1.1.26, 1.1.1.29, 1.1.99.14 | (1715100_._3_._peg_._1529 and 1715100_._3_._peg_._1529) or 1715100_._3_._peg_._1529 | -
2-Phosphoglycolate phosphohydrolase | H2O + 2-Phosphoglycolate → Phosphate + Glycolate | cytosol | 3.1.3.18 | 1715100_._3_._peg_._1663 | -
hydroxypyruvate carboxy-lyase (glycolaldehyde-forming) | H+ + Hydroxypyruvate ⇌ CO2 + Glycolaldehyde | cytosol | 4.1.1.40 | 1715100_._3_._peg_._2626 or 1715100_._3_._peg_._2627 | -